One subsystem of Ruminococcus flavefaciens_17 (ewi-byte/CowmunityModel), a genome-scale metabolic model of Ruminococcus flavefaciens 17: 18 reactions and 18 genes.
The model file names no subsystems; reactions are grouped by the subsystem or pathway that their identifiers have in BiGG, VMH, KEGG or MetaCyc, so a group may be only a fragment of its pathway.

- Acetyl-CoA + L-Serine → CoA + O-Acetyl-L-serine in the cytosol_0. acetyl-CoA:L-serine O-acetyltransferase (EC 2.3.1.30), encoded by fig|1030842.4.peg.848.
- H2S + O-Acetyl-L-serine → Acetate + L-Cysteine in the cytosol_0. O3-acetyl-L-serine:hydrogen-sulfide 2-amino-2-carboxyethyltransferase (EC 2.5.1.47, 2.5.1.65), encoded by fig|1030842.4.peg.1404 or fig|1030842.4.peg.86 or fig|1030842.4.peg.1068.
- H2O + L-Cysteine → NH3 + Pyruvate + H+ + H2S in the cytosol_0. L-Cysteine hydrogen-sulfide-lyase (deaminating; pyruvate-forming) (EC 4.1.99.1, 4.4.1.1, 4.4.1.28), encoded by fig|1030842.4.peg.588.
- Sulfite + Mercaptopyruvate ⇌ Pyruvate + H2S2O3 in the cytosol_0. 3-Mercaptopyruvate:cyanide sulfurtransferase (EC 2.8.1.2), encoded by fig|1030842.4.peg.1546.
- H2S2O3 + O-Acetyl-L-homoserine + trdrd → Acetate + H+ + Sulfite + Homocysteine + trdox in the cytosol_0. O-acetyl-L-homoserine acetate-lyase (L-homocysteine forming), encoded by fig|1030842.4.peg.466.
- H2O + S-Adenosyl-homocysteine ⇌ Homocysteine + Adenosine in the cytosol_0. S-Adenosyl-L-homocysteine hydrolase (EC 3.3.1.1), encoded by fig|1030842.4.peg.2998.
- Homocysteine + 5-Methyltetrahydrofolate ⇌ L-Methionine + Tetrahydrofolate in the cytosol_0. 5-Methyltetrahydrofolate:L-homocysteine S-methyltransferase (EC 2.1.1.13), encoded by fig|1030842.4.peg.2104 or fig|1030842.4.peg.1055.
- H2O + ATP + L-Methionine → Phosphate + PPi + S-Adenosyl-L-methionine + H+ in the cytosol_0. ATP:L-methionine S-adenosyltransferase (EC 2.5.1.6), encoded by fig|1030842.4.peg.100 or fig|1030842.4.peg.2706.
- S-Adenosyl-L-methionine + H+ → CO2 + S-Adenosylmethioninamine in the cytosol_0. S-adenosyl-L-methionine carboxy-lyase [(5-deoxy-5-adenosyl)(3-aminopropyl)methylsulfonium-forming] (EC 4.1.1.50), encoded by fig|1030842.4.peg.2971.
- S-Adenosyl-L-methionine + DNA cytosine → S-Adenosyl-homocysteine + H+ + DNA 5-methylcytosine in the cytosol_0. S-Adenosyl-L-methionine:DNA (cytosine-5-)-methyltransferase (EC 2.1.1.37), no gene assigned.
- H2O + S-Adenosyl-homocysteine ⇌ Adenine + S-Ribosylhomocysteine in the cytosol_0. S-Adenosyl-L-homocysteine homocysteinylribohydrolase (EC 3.2.2.9), encoded by fig|1030842.4.peg.895 and fig|1030842.4.peg.895.
- H2O + 5-Methylthioadenosine ⇌ Adenine + 5-Methylthio-D-ribose in the cytosol_0. Methylthioadenosine methylthioribohydrolase (EC 3.2.2.16, 3.2.2.9), encoded by fig|1030842.4.peg.895 and fig|1030842.4.peg.895.
- Homocysteine + 5-Methyltetrahydropteroyltri-L-glutamate ⇌ L-Methionine + Tetrahydropteroyltri-L-glutamate in the cytosol_0. 5-Methyltetrahydropteroyltri-L-glutamate:L-homocysteine S-methyltransferase (EC 2.1.1.14), encoded by fig|1030842.4.peg.1392.
- H2S + O-Acetyl-L-homoserine → Acetate + Homocysteine in the cytosol_0. O-acetyl-L-homoserine:hydrogen sulfide S-(3-amino-3-carboxypropyl)transferase (EC 2.5.1.49, 4.2.99.10), encoded by fig|1030842.4.peg.466.
- H2S + O-Succinyl-L-homoserine → Succinate + Homocysteine in the cytosol_0. O4-succinyl-L-homoserine:hydrogen sulfide S-(3-amino-3-carboxypropyl)transferase (EC 2.5.1.-, 2.5.1.48), encoded by fig|1030842.4.peg.466.
- Acetyl-CoA + L-Homoserine → CoA + O-Acetyl-L-homoserine in the cytosol_0. Acetyl-CoA:L-homoserine O-acetyltransferase (EC 2.3.1.31), encoded by fig|1030842.4.peg.1696.
- Succinyl-CoA + L-Homoserine → CoA + O-Succinyl-L-homoserine in the cytosol_0. Succinyl-CoA:L-homoserine O-succinyltransferase (EC 2.3.1.46), encoded by fig|1030842.4.peg.69.
- NAD + 3-Mercaptolactate ⇌ NADH + H+ + Mercaptopyruvate in the cytosol_0. 3-Mercaptolactate:NAD+ oxidoreductase (EC 1.1.1.27), encoded by fig|1030842.4.peg.1704.

Subsystem: Cysteine and methionine metabolism